allFastcore_output (diCenzo-GC/Tn-Core): Purine metabolism
Organism: an organism or community that the file does not name
30 reactions and 31 genes.
The model file names no subsystems; reactions are grouped by the subsystem or pathway that their identifiers have in BiGG, VMH, KEGG or MetaCyc, so a group may be only a fragment of its pathway.

- H+ + ATP + Sulfate ⇌ PPi + APS in the cytosol. ATP:sulfate adenylyltransferase (EC 2.7.7.4), encoded by (smc00091 or sma0855 or smb21223) or (smb21224 or smc00090 or sma0857). PROTEIN_ASSOCIATION:((cysD or nodP1 or nodP2) or (nodQ2 or cysN or nodQ1));KEGG_RID:R00529;PROTEIN_CLASS:2.7.7.4
- ATP + APS ⇌ ADP + 3-phosphoadenylylsulfate in the cytosol. ATP:adenylylsulfate 3'-phosphotransferase (EC 2.7.1.25), encoded by smb21224 or sma0857. PROTEIN_ASSOCIATION:(nodQ2 or nodQ1);KEGG_RID:R00509;PROTEIN_CLASS:2.7.1.25
- H2O + IMP ⇌ FAICAR in the cytosol. IMP 1,2-hydrolase (decyclizing) (EC 2.1.2.3, 3.5.4.10), encoded by smc04088 and smc04088. PROTEIN_ASSOCIATION:(purH and purH);KEGG_RID:R01127;PROTEIN_CLASS:3.5.4.10
- 10-Formyltetrahydrofolate + AICAR ⇌ Tetrahydrofolate + FAICAR in the cytosol. 10-Formyltetrahydrofolate:5'-phosphoribosyl-5-amino-4- (EC 2.1.2.3), encoded by smc04088 and smc04088. PROTEIN_ASSOCIATION:(purH and purH);KEGG_RID:R04560;PROTEIN_CLASS:2.1.2.3
- 10-Formyltetrahydrofolate + GAR ⇌ H+ + Tetrahydrofolate + N-Formyl-GAR in the cytosol. 10-Formyltetrahydrofolate:5'-phosphoribosylglycinamide (EC 2.1.2.2), encoded by smc00614. PROTEIN_ASSOCIATION:purN;KEGG_RID:R04325;PROTEIN_CLASS:2.1.2.2
- ATP + H2O + L-Glutamine + N-Formyl-GAR → H+ + ADP + Phosphate + L-Glutamate + 5'-Phosphoribosylformylglycinamidine in the cytosol. 5'-Phosphoribosylformylglycinamide:L-glutamine amido-ligase (EC 6.3.5.3), encoded by smc00494 and smc00488 and smc00493. PROTEIN_ASSOCIATION:(smc00494 and purL and purQ);KEGG_RID:R04463;PROTEIN_CLASS:6.3.5.3
- ATP + 5'-Phosphoribosylformylglycinamidine ⇌ H+ + ADP + Phosphate + AIR in the cytosol. 2-(Formamido)-N1-(5-phosphoribosyl)acetamidine cyclo-ligase (EC 6.3.3.1), encoded by smc00615. PROTEIN_ASSOCIATION:purM;KEGG_RID:R04208;PROTEIN_CLASS:6.3.3.1
- ATP + dAMP ⇌ ADP + dADP in the cytosol. ATP:AMP phosphotransferase (EC 2.7.4.11, 2.7.4.3), encoded by smc01288. PROTEIN_ASSOCIATION:adk;KEGG_RID:R01547;PROTEIN_CLASS:2.7.4.3
- ATP + dADP ⇌ ADP + dATP in the cytosol. ATP:nucleoside-diphosphate phosphatransferase (EC 2.7.4.6), encoded by smc00595. PROTEIN_ASSOCIATION:ndk;KEGG_RID:R01137;PROTEIN_CLASS:2.7.4.6
- H+ + Phosphate + Adenosine ⇌ Adenine + Ribose 1-phosphate in the cytosol. Adenosine:orthophosphate ribosyltransferase (EC 2.4.2.1), encoded by smc00850 or smc04123. PROTEIN_ASSOCIATION:(smc00850 or deoD);KEGG_RID:R01561;PROTEIN_CLASS:2.4.2.1
- H2O + AMP ⇌ Adenine + ribose-5-phosphate in the cytosol. AMP phosphoribohydrolase (EC 3.2.2.4), encoded by smc02386. PROTEIN_ASSOCIATION:amn;KEGG_RID:R00182;PROTEIN_CLASS:3.2.2.4
- H+ + Phosphate + Deoxyadenosine ⇌ deoxyribose-1-phosphate + Adenine in the cytosol. Deoxyadenosine:orthophosphate ribosyltransferase (EC 2.4.2.1), encoded by smc00850 or smc04123. PROTEIN_ASSOCIATION:(smc00850 or deoD);KEGG_RID:R02557;PROTEIN_CLASS:2.4.2.4
- H2O + dAMP ⇌ H+ + Phosphate + Deoxyadenosine in the cytosol. 2'-Deoxyadenosine 5'-monophosphate phosphohydrolase (EC 3.1.3.5), encoded by smc04018. PROTEIN_ASSOCIATION:smc04018;KEGG_RID:R02088;PROTEIN_CLASS:3.1.3.5
- ATP + 5'-Phosphoribosyl-4-carboxy-5-aminoimidazole + L-Aspartate → 2 H+ + ADP + Phosphate + SAICAR in the cytosol. 1-(5-Phosphoribosyl)-5-amino-4-carboxyimidazole:L-aspartate ligase (EC 6.3.2.6), encoded by smc00495. PROTEIN_ASSOCIATION:purC;KEGG_RID:R04591;PROTEIN_CLASS:6.3.2.6
- SAICAR ⇌ Fumarate + AICAR in the cytosol. 1-(5'-Phosphoribosyl)-5-amino-4-(N-succinocarboxamide)-imidazole (EC 4.3.2.2), encoded by smc00508. PROTEIN_ASSOCIATION:purB;KEGG_RID:R04559;PROTEIN_CLASS:4.3.2.2
- Adenylosuccinate ⇌ Fumarate + AMP in the cytosol. N6-(1,2-Dicarboxyethyl)AMP AMP-lyase (EC 4.3.2.2), encoded by smc00508. PROTEIN_ASSOCIATION:purB;KEGG_RID:R01083;PROTEIN_CLASS:4.3.2.2
- ATP + IDP ⇌ ADP + ITP in the cytosol. ATP:nucleoside-diphosphate phosphatransferase (EC 2.7.4.6), encoded by smc00595. PROTEIN_ASSOCIATION:ndk;KEGG_RID:R00722;PROTEIN_CLASS:2.7.4.6
- H2O + L-Glutamine + PRPP → PPi + L-Glutamate + 5-Phosphoribosylamine in the cytosol. 5-Phosphoribosylamine:pyrophosphate phosphoribosyltransferase (EC 2.4.2.14), encoded by smc00554. PROTEIN_ASSOCIATION:purF;KEGG_RID:R01072;PROTEIN_CLASS:2.4.2.14
- Glycine + ATP + 5-Phosphoribosylamine → H+ + ADP + Phosphate + GAR in the cytosol. 5-Phospho-D-ribosylamine:glycine ligase (ADP-forming) (EC 6.3.4.13), encoded by smc00993. PROTEIN_ASSOCIATION:purD;KEGG_RID:R04144;PROTEIN_CLASS:6.3.4.13
- H2O + NAD + IMP ⇌ H+ + NADH + XMP in the cytosol. IMP:NAD+ oxidoreductase (EC 1.1.1.205), encoded by smc00815. PROTEIN_ASSOCIATION:guaB;KEGG_RID:R01130;PROTEIN_CLASS:1.1.1.205
- ATP + H2O + L-Glutamine + XMP → H+ + PPi + L-Glutamate + AMP + GMP in the cytosol. Xanthosine-5'-phosphate:L-glutamine amido-ligase (AMP-forming) (EC 6.3.5.2), encoded by smc00394. PROTEIN_ASSOCIATION:guaA;KEGG_RID:R01231;PROTEIN_CLASS:6.3.5.2
- ATP + GMP ⇌ ADP + GDP in the cytosol. ATP:(d)GMP phosphotransferase (EC 2.7.4.8), encoded by smc00577 or smb21170. PROTEIN_ASSOCIATION:(gmk or smb21170);KEGG_RID:R00332;PROTEIN_CLASS:2.7.4.8
- ATP + AMP ⇌ 2 ADP in the cytosol. ATP:AMP phosphotransferase (EC 2.7.4.3), encoded by smc01288. PROTEIN_ASSOCIATION:adk;KEGG_RID:R00127;PROTEIN_CLASS:2.7.4.3
- H+ + 5'-Phosphoribosyl-4-carboxy-5-aminoimidazole → CO2 + AIR in the cytosol. 1-(5-Phospho-D-ribosyl)-5-amino-4-imidazolecarboxylate carboxy-lyase (EC 4.1.1.21), encoded by smc04002 or smc04001. PROTEIN_ASSOCIATION:(purK or purE);KEGG_RID:R04209;PROTEIN_CLASS:4.1.1.21
- L-Aspartate + GTP + IMP → 2 H+ + Phosphate + GDP + Adenylosuccinate in the cytosol. IMP:L-aspartate ligase (GDP-forming) (EC 6.3.4.4), encoded by smc00643. PROTEIN_ASSOCIATION:purA;KEGG_RID:R01135;PROTEIN_CLASS:6.3.4.4
- ATP + GDP ⇌ ADP + GTP in the cytosol. ATP:nucleoside-diphosphate phosphatransferase (EC 2.7.4.6), encoded by smc00595. PROTEIN_ASSOCIATION:ndk;KEGG_RID:R00330;PROTEIN_CLASS:2.7.4.6
- ATP + CO2 + NH3 ⇌ H+ + ADP + Carbamoylphosphate in the cytosol. ATP:carbamate phosphotransferase (EC 2.7.2.2), encoded by sma0697. PROTEIN_ASSOCIATION:arcC;PROTEIN_CLASS:2.7.2.2
- ADP + trdrd → H2O + trdox + dADP in the cytosol. Ribonucleotide reductase: ADP (EC 1.17.4.1), encoded by smc01237. PROTEIN_ASSOCIATION:nrdJ;PROTEIN_CLASS:1.17.4.1
- trdrd + GDP → H2O + trdox + dGDP in the cytosol. Ribonucleotide reductase: GDP (EC 1.17.4.1), encoded by smc01237. PROTEIN_ASSOCIATION:nrdJ;PROTEIN_CLASS:1.17.4.1
- ATP + dGDP ⇌ ADP + dGTP in the cytosol. ATP:nucleoside-diphosphate phosphatransferase (EC 2.7.4.6), encoded by smc00595. PROTEIN_ASSOCIATION:ndk;KEGG_RID:R01857;PROTEIN_CLASS:2.7.4.6

Genes: smc00615, smc00091, sma0855, smb21223, smb21224, smc00090, sma0857, smc04088, smc00595, smc01288, smc00850, smc04123, smc04018, smc00577, smb21170, smc00508, smc00495, smc00494, smc00488, smc00493, smc00394, smc00554, smc00815, smc02386, smc04002, smc04001, smc00643, smc00614, smc00993, sma0697, smc01237